A KEGG organism pathway
Organism: Acetobacter pasteurianus IFO 3283-26 (Prokaryotes > Bacteria > Alphaproteobacteria > Acetobacter)
Derived from the reference map by orthology, which does not show that the pathway is active here.
Only part of this genome's gene assignments is listed here.

Reactions:
- L-Leucine <=> 4-Methyl-2-oxopentanoate. L-Leucine + 2-Oxoglutarate <=> 4-Methyl-2-oxopentanoate + L-Glutamate (R01090, EC 2.6.1.42). Catalysed by branched-chain amino acid aminotransferase: APA26_19460, APA26_21420.
- Enzyme N6-(dihydrolipoyl)lysine => Enzyme N6-(lipoyl)lysine. Enzyme N6-(dihydrolipoyl)lysine + NAD+ <=> Enzyme N6-(lipoyl)lysine + NADH + H+ (R07618, EC 1.8.1.4). Catalysed by dihydrolipoyl dehydrogenase: APA26_07680, APA26_12150.
- (S)-Methylmalonate semialdehyde => Methylmalonate. (S)-Methylmalonate semialdehyde + NAD+ + H2O <=> Methylmalonate + NADH + H+ (R03869, EC 1.2.1.3). Catalysed by aldehyde dehydrogenase (NAD+): APA26_20430.
- L-Valine <=> 3-Methyl-2-oxobutanoic acid. L-Valine + 2-Oxoglutarate <=> 3-Methyl-2-oxobutanoic acid + L-Glutamate (R01214, EC 2.6.1.42). Catalysed by branched-chain amino acid aminotransferase: APA26_19460, APA26_21420.
- 2-Methyl-3-oxopropanoate => Propanoyl-CoA. 2-Methyl-3-oxopropanoate + CoA + NAD+ <=> Propanoyl-CoA + CO2 + NADH + H+ (R00922, EC 1.2.1.27). Catalysed by malonate-semialdehyde dehydrogenase (acetylating) / methylmalonate-semialdehyde dehydrogenase: APA26_13920.
- L-Isoleucine <=> (S)-3-Methyl-2-oxopentanoic acid. L-Isoleucine + 2-Oxoglutarate <=> (S)-3-Methyl-2-oxopentanoic acid + L-Glutamate (R02199, EC 2.6.1.42). Catalysed by branched-chain amino acid aminotransferase: APA26_19460, APA26_21420.
- L-3-Aminoisobutanoate <=> (S)-Methylmalonate semialdehyde. L-Alanine + (S)-Methylmalonate semialdehyde <=> Pyruvate + L-3-Aminoisobutanoate (R04187, EC 2.6.1.18). Catalysed by beta-alanine--pyruvate transaminase: APA26_21580.
- L-3-Aminoisobutanoate <=> (S)-Methylmalonate semialdehyde. L-3-Aminoisobutanoate + 2-Oxoglutarate <=> (S)-Methylmalonate semialdehyde + L-Glutamate (R04188, EC 2.6.1.22). Catalysed by 4-aminobutyrate aminotransferase / (S)-3-amino-2-methylpropionate transaminase / 5-aminovalerate transaminase: APA26_25330.

This pathway is Valine, leucine and isoleucine degradation - Acetobacter pasteurianus IFO 3283-26.
KEGG pathway apx00280
Class: Metabolism > Amino acid metabolism
